Generated from BioCyc Pathway/Genome Database (Guilouf/Stage_IRISA): pyridoxal 5'-phosphate salvage I
Organism: Bacillus subtilis subsp. subtilis str. 168
5 reactions and 1 gene.

1. ATP:pyridoxal 5'-phosphotransferase (PYRIDOXKIN-RXN), EC 2.7.1.35
   ATP + pyridoxal ⇌ H+ + ADP + pyridoxal 5'-phosphate  (CCO-CYTOSOL)
   Genes: pdxK

2. ATP:pyridoxal 5'-phosphotransferase (PYRAMKIN-RXN), EC 2.7.1.35
   ATP + pyridoxamine → H+ + ADP + pyridoxamine 5'-phosphate  (CCO-CYTOSOL)
   Genes: pdxK

3. Pyridoxamine-5'-phosphate:oxygen oxidoreductase (deaminating) (PMPOXI-RXN), EC 1.4.3.5
   oxygen + H2O + pyridoxamine 5'-phosphate → ammonium + hydrogen peroxide + pyridoxal 5'-phosphate  (CCO-CYTOSOL)

4. ATP:pyridoxal 5'-phosphotransferase (PNKIN-RXN), EC 2.7.1.35
   ATP + pyridoxine → H+ + ADP + pyridoxine 5'-phosphate  (CCO-CYTOSOL)
   Genes: pdxK

5. Pyridoxine 5-phosphate:oxygen oxidoreductase (deaminating) (PNPOXI-RXN), EC 1.4.3.5
   oxygen + pyridoxine 5'-phosphate → hydrogen peroxide + pyridoxal 5'-phosphate  (CCO-CYTOSOL)